OCT_reduced_model_CF_WT_P2_Bio141 (LewisLabUCSD/iCHO3K): VITAMIN B2 METABOLISM
Organism: an organism or community that the file does not name
4 reactions and 4 genes.

1. FAD diphosphatase (FADDPle), EC 3.6.1.18, 3.6.1.9
   h2o + FAD → 2 H+ + fmn c17h19n4o9p + amp c10h12n5o7p  (extracellular space)
   Genes: Enpp1

2. acid phosphatase (FMN) (ACP1_FMN), EC 3.1.3.102, 3.1.3.2
   h2o + fmn c17h19n4o9p → phosphate + riboflavin c17h20n4o6  (cytosol)
   Genes: Acp1

3. riboflavin kinase (RBFK), EC 2.7.1.26
   atp c10h12n5o13p3 + riboflavin c17h20n4o6 → H+ + adp c10h12n5o10p2 + fmn c17h19n4o9p  (cytosol)
   Genes: Rfk

4. FMN adenylyltransferase (FMNAT), EC 2.7.7.2
   atp c10h12n5o13p3 + H+ + fmn c17h19n4o9p → diphosphate + FAD  (cytosol)
   Genes: Flad1